ZS_bin_11_pep (JianfengLiu1/Biohydrogen_GEMs_iMeta): Cofactor and Prosthetic Group Biosynthesis
Organism: an organism or community that the file does not name
51 reactions and 33 genes.
The model file names no subsystems; reactions are grouped by the subsystem or pathway that their identifiers have in BiGG, VMH, KEGG or MetaCyc, so a group may be only a fragment of its pathway.

1. S-adenosylmethione:2-demthylmenaquinole methyltransferase (menaquinone 8) (AMMQLT8), EC 2.1.1.163
   2-Demethylmenaquinol 8 + S-Adenosyl-L-methionine → S-Adenosyl-L-homocysteine + H+ + Menaquinol 8  (cytosol)

2. L-aspartate oxidase (ASPO5), EC 1.5.99
   L-Aspartate + Fumarate → H+ + Iminoaspartate + Succinate  (cytosol)
   Genes: ZS_bin_11_GM000147

3. Quinolinate synthase (QULNS), EC 2.5.1.72
   Dihydroxyacetone phosphate + Iminoaspartate → 2 H2O + Phosphate + Quinolinate  (cytosol)
   Genes: ZS_bin_11_GM000146

4. Nicotinate-nucleotide diphosphorylase (carboxylating) (NNDPR), EC 2.4.2.19
   2 H+ + 5-Phospho-alpha-D-ribose 1-diphosphate + Quinolinate → CO2 + Nicotinate D-ribonucleotide + Diphosphate  (cytosol)
   Genes: ZS_bin_11_GM000148

5. Dephospho-CoA kinase (DPCOAK), EC 2.7.1.24
   ATP + Dephospho-CoA → ADP + CoA + H+  (cytosol)
   Genes: ZS_bin_11_GM000155

6. Erythrose 4-phosphate dehydrogenase (E4PD), EC 1.2.1.72
   D-Erythrose 4-phosphate + H2O + NAD+ ⇌ 4-Phospho-D-erythronate + 2 H+ + NADH  (cytosol)
   Genes: ZS_bin_11_GM001160

7. Erythronate 4-phosphate (4per) dehydrogenase (PERD), EC 1.1.1.290
   4-Phospho-D-erythronate + NAD+ ⇌ H+ + NADH + 2-Oxo-3-hydroxy-4-phosphobutanoate  (cytosol)

8. O-Phospho-4-hydroxy-L-threonine:2-oxoglutarate aminotransferase (OHPBAT), EC 2.6.1.52
   L-Glutamate + 2-Oxo-3-hydroxy-4-phosphobutanoate ⇌ 2-Oxoglutarate + O-Phospho-4-hydroxy-L-threonine  (cytosol)
   Genes: ZS_bin_11_GM000613

9. 4-Hydroxy-L-threonine synthase (4HTHRS), EC 4.2.3.1
   H2O + O-Phospho-4-hydroxy-L-threonine → 4-Hydroxy-L-threonine + Phosphate  (cytosol)
   Genes: ZS_bin_11_GM000730

10. Fe(III) reduction (FE3Ri)
   FADH2 + 2 Iron (Fe3+) → FAD + 2 Fe2+ + 2 H+  (cytosol)

11. GDP diphosphokinase (GDPDPK), EC 2.7.6.5
   ATP + GDP → AMP + H+ + Guanosine 3',5'-bis(diphosphate)  (cytosol)
   Genes: ZS_bin_11_GM000997

12. Guanosine-3',5'-bis(diphosphate) 3'-diphosphatase (PPGPPDP), EC 3.1.7.2
   H2O + Guanosine 3',5'-bis(diphosphate) → GDP + Diphosphate  (cytosol)
   Genes: ZS_bin_11_GM000997

13. Glutathione oxidoreductase (GTHOr), EC 1.8.1.7
   Oxidized glutathione + H+ + NADPH ⇌ 2 Reduced glutathione + NADP+  (cytosol)
   Genes: ZS_bin_11_GM000366

14. GTP diphosphokinase (GTPDPK), EC 2.7.6.5
   ATP + GTP → AMP + Guanosine 3'-diphosphate 5'-triphosphate + H+  (cytosol)
   Genes: ZS_bin_11_GM000997

15. Guanosine-5'-triphosphate,3'-diphosphate diphosphatase (GTPDPDP), EC 3.6.1.11, 3.6.1.40
   Guanosine 3'-diphosphate 5'-triphosphate + H2O → H+ + Phosphate + Guanosine 3',5'-bis(diphosphate)  (cytosol)

16. Isopentenyl-diphosphate D-isomerase (IPDDI), EC 5.3.3.2
   Isopentenyl diphosphate ⇌ Dimethylallyl diphosphate  (cytosol)

17. Dimethylallyltranstransferase (DMATT), EC 2.5.1.1
   Dimethylallyl diphosphate + Isopentenyl diphosphate → Geranyl diphosphate + Diphosphate  (cytosol)
   Genes: ZS_bin_11_GM001021

18. Geranyltranstransferase (GRTT), EC 2.5.1.10
   Geranyl diphosphate + Isopentenyl diphosphate → Farnesyl diphosphate + Diphosphate  (cytosol)
   Genes: ZS_bin_11_GM001021

19. Undecaprenyl diphosphate synthase (UDCPDPS), EC 2.5.1.31
   Farnesyl diphosphate + 8 Isopentenyl diphosphate + H+ → 8 Diphosphate + Undecaprenyl diphosphate  (cytosol)
   Genes: ZS_bin_11_GM000685

20. Lipoyl-adenylate protein ligase (LIPAMPL)
   Lipoyl-AMP → AMP + Lipoate (protein bound)  (cytosol)
   Genes: ZS_bin_11_GM000483

21. L threonine kinase (LTHRK), EC 2.7.1.177
   ATP + L-Threonine → ADP + H+ + L-Threonine O-3-phosphate  (cytosol)
   Genes: ZS_bin_11_GM000788

22. 3-methyl-2-oxobutanoate hydroxymethyltransferase (MOHMT), EC 2.1.2.11
   3-Methyl-2-oxobutanoate + H2O + 5,10-Methylenetetrahydrofolate → 2-Dehydropantoate + 5,6,7,8-Tetrahydrofolate  (cytosol)
   Genes: ZS_bin_11_GM000442

23. 2-dehydropantoate 2-reductase (DPR), EC 1.1.1.169
   2-Dehydropantoate + H+ + NADPH → NADP+ + (R)-Pantoate  (cytosol)
   Genes: ZS_bin_11_GM000954

24. Pantothenate synthase (PANTS), EC 6.3.2.1
   Beta-Alanine + ATP + (R)-Pantoate → AMP + H+ + (R)-Pantothenate + Diphosphate  (cytosol)

25. Pantothenate kinase (PNTK), EC 2.7.1.33
   ATP + (R)-Pantothenate → D-4'-Phosphopantothenate + ADP + H+  (cytosol)
   Genes: ZS_bin_11_GM000918

26. NAD diphosphatase (NADDP), EC 3.6.1.22, 3.6.1.9
   H2O + NAD+ → AMP + 2 H+ + NMN  (cytosol)
   Genes: ZS_bin_11_GM000341

27. Nicotinamide-nucleotide adenylyltransferase (NMNAT), EC 2.7.7.1, 2.7.7.18
   ATP + H+ + NMN → NAD+ + Diphosphate  (cytosol)
   Genes: ZS_bin_11_GM001003

28. Nicotinamide-nucleotide amidase (NMNDA), EC 3.5.1.42
   H2O + NMN → Ammonium + Nicotinate D-ribonucleotide  (cytosol)
   Genes: ZS_bin_11_GM000573

29. NAD kinase (NADK), EC 2.7.1.23
   ATP + NAD+ → ADP + H+ + NADP+  (cytosol)
   Genes: ZS_bin_11_GM000972

30. NAD nucleosidase (NADN), EC 3.2.2.5, 3.2.2.6, 3.5.1.-
   H2O + NAD+ → ADPribose + H+ + Nicotinamide  (cytosol)

31. Nicotinamidase (NNAM), EC 3.5.1.19
   H2O + Nicotinamide → Nicotinate + Ammonium  (cytosol)
   Genes: ZS_bin_11_GM000292

32. NAD synthase (nh3) (NADS1), EC 6.3.1.5, 6.3.5.1
   ATP + Deamino-NAD+ + Ammonium → AMP + H+ + NAD+ + Diphosphate  (cytosol)
   Genes: ZS_bin_11_GM000708

33. Naphthoate synthase (NPHS), EC 4.1.3.36
   O-Succinylbenzoyl-CoA → CoA + 1,4-Dihydroxy-2-naphthoate  (cytosol)
   Genes: ZS_bin_11_GM001030

34. 1,4-dihydroxy-2-naphthoate octaprenyltransferase (DHNAOT)
   1,4-Dihydroxy-2-naphthoate + All-trans-Octaprenyl diphosphate → 2-Demethylmenaquinone 8 + CO2 + H+ + Diphosphate  (cytosol)

35. PDBL_3
   Dihydroxyacetone phosphate + L-Glutamine + D-Ribulose 5-phosphate → L-Glutamate + 3 H2O + H+ + Phosphate + Pyridoxal 5'-phosphate  (cytosol)

36. Glutamyl-tRNA synthetase (GLUTRS), EC 6.1.1.17, 6.1.1.24
   ATP + L-Glutamate + TRNA (Glu) → AMP + L-Glutamyl-tRNA(Glu) + Diphosphate  (cytosol)
   Genes: ZS_bin_11_GM000733

37. Glutamyl-tRNA reductase (GLUTRR), EC 1.2.1.70
   L-Glutamyl-tRNA(Glu) + H+ + NADPH → L-Glutamate 1-semialdehyde + NADP+ + TRNA (Glu)  (cytosol)

38. Glutamate-1-semialdehyde aminotransferase (G1SAT), EC 5.4.3.8
   L-Glutamate 1-semialdehyde ⇌ 5-Amino-4-oxopentanoate  (cytosol)
   Genes: ZS_bin_11_GM000453 or ZS_bin_11_GM001276

39. D-alanine transaminase (ALATA_D2)
   D-Alanine + Pyridoxal 5'-phosphate → Pyridoxamine 5'-phosphate + Pyruvate  (cytosol)
   Genes: ZS_bin_11_GM001180

40. Pyridoxamine 5'-phosphate oxidase (PYAM5PO), EC 1.4.3.5
   H2O + O2 + Pyridoxamine 5'-phosphate → Hydrogen peroxide + Ammonium + Pyridoxal 5'-phosphate  (cytosol)

41. Alanine transaminase (ALATA_L2)
   L-Alanine + Pyridoxal 5'-phosphate → Pyridoxamine 5'-phosphate + Pyruvate  (cytosol)
   Genes: ZS_bin_11_GM001180

42. 1-deoxy-D-xylulose 5-phosphate synthase (DXPS), EC 2.2.1.7
   Glyceraldehyde 3-phosphate + H+ + Pyruvate → CO2 + 1-deoxy-D-xylulose 5-phosphate  (cytosol)
   Genes: ZS_bin_11_GM001022

43. 1-deoxy-D-xylulose reductoisomerase (DXPRIi), EC 1.1.1.267
   1-deoxy-D-xylulose 5-phosphate + H+ + NADPH → 2-C-methyl-D-erythritol 4-phosphate + NADP+  (cytosol)
   Genes: ZS_bin_11_GM000683

44. 2-C-methyl-D-erythritol 4-phosphate cytidylyltransferase (MEPCT), EC 2.7.7.60
   2-C-methyl-D-erythritol 4-phosphate + CTP + H+ → 4-(cytidine 5'-diphospho)-2-C-methyl-D-erythritol + Diphosphate  (cytosol)
   Genes: ZS_bin_11_GM000961

45. 4-(cytidine 5'-diphospho)-2-C-methyl-D-erythritol kinase (CDPMEK), EC 2.7.1.148
   4-(cytidine 5'-diphospho)-2-C-methyl-D-erythritol + ATP → 2-phospho-4-(cytidine 5'-diphospho)-2-C-methyl-D-erythritol + ADP + H+  (cytosol)
   Genes: ZS_bin_11_GM000749

46. 2-C-methyl-D-erythritol 2,4-cyclodiphosphate synthase (MECDPS), EC 4.6.1.12
   2-phospho-4-(cytidine 5'-diphospho)-2-C-methyl-D-erythritol → 2-C-methyl-D-erythritol 2,4-cyclodiphosphate + CMP  (cytosol)
   Genes: ZS_bin_11_GM000961

47. 2C-methyl-D-erythritol 2,4 cyclodiphosphate dehydratase (MECDPDH2)
   2-C-methyl-D-erythritol 2,4-cyclodiphosphate + NADH → 1-hydroxy-2-methyl-2-(E)-butenyl 4-diphosphate + H2O + NAD+  (cytosol)
   Genes: ZS_bin_11_GM000681

48. Phosphopantothenoylcysteine decarboxylase (PPCDC), EC 4.1.1.36
   N-((R)-4-Phosphopantothenoyl)-L-cysteine + H+ → CO2 + Pantetheine 4'-phosphate  (cytosol)

49. Riboflavin kinase (RBFK), EC 2.7.1.26
   ATP + Riboflavin C17H20N4O6 → ADP + FMN C17H19N4O9P + H+  (cytosol)
   Genes: ZS_bin_11_GM000324

50. FMN adenylyltransferase (FMNAT), EC 2.7.7.2
   ATP + FMN C17H19N4O9P + H+ → FAD + Diphosphate  (cytosol)
   Genes: ZS_bin_11_GM000324

51. Acidphosphatase (THMDP), EC 3.1.3.2
   2 H2O + Thiamine diphosphate → H+ + 2 Phosphate + Thiamin  (cytosol)

Genes: ZS_bin_11_GM000730, ZS_bin_11_GM001180, ZS_bin_11_GM000147, ZS_bin_11_GM000749, ZS_bin_11_GM001021, ZS_bin_11_GM000155, ZS_bin_11_GM000954, ZS_bin_11_GM000683, ZS_bin_11_GM001022, ZS_bin_11_GM001160, ZS_bin_11_GM000324, ZS_bin_11_GM000453, ZS_bin_11_GM001276, ZS_bin_11_GM000997, ZS_bin_11_GM000733, ZS_bin_11_GM000366, ZS_bin_11_GM000483, ZS_bin_11_GM000788, ZS_bin_11_GM000681, ZS_bin_11_GM000961, ZS_bin_11_GM000442, ZS_bin_11_GM000341, ZS_bin_11_GM000972, ZS_bin_11_GM000708, ZS_bin_11_GM001003, ZS_bin_11_GM000573, ZS_bin_11_GM000292, ZS_bin_11_GM000148, ZS_bin_11_GM001030, ZS_bin_11_GM000613, ZS_bin_11_GM000918, ZS_bin_11_GM000146, ZS_bin_11_GM000685